Cobalamin transport and metabolism - Corynebacterium pseudotuberculosis 1/06-A
KEGG pathway cod04980
Organism: Corynebacterium pseudotuberculosis 1/06-A (Prokaryotes > Bacteria > Actinomycetota > Corynebacterium)
Derived from the reference map by orthology, which does not show that the pathway is active here.
Class: Organismal Systems > Digestive system

Interactions and regulation (reference wiring, genes placed by orthology)
  Key: -> activation, -| inhibition, => induced expression, =| repressed expression, --- binding, -+- dissociation, ..> indirect effect, -/- lost interaction, ... state change.
  yvqK -> Cob(II)alamin (binding/association)
  Cobamide coenzyme -> sbm/mutA
  Cobamide coenzyme --- Cp106_1046 [MMAA]
  Cp106_1046 [MMAA] --- sbm/mutA

Genes
  yvqK (Cp106_1653): Cob(I)yrinic acid a,c-diamide adenosyltransferase [K00798; EC 2.5.1.17]
  Cp106_1046: Arginine/ornithine transport system ATPase [K07588; EC 3.6.5.-]
  sbm (Cp106_1048): Methylmalonyl-CoA mutase large subunit [K01847; EC 5.4.99.2]
  mutA (Cp106_1049): Methylmalonyl-CoA mutase small subunit [K01847; EC 5.4.99.2]
